Lactobacillus plantarum strain UBA4900 (Tjmoutinho/Lactobacillus): Phenylalanine metabolism
Organism: Lactiplantibacillus plantarum
3 reactions and 4 genes.
The model file names no subsystems; reactions are grouped by the subsystem or pathway that their identifiers have in BiGG, VMH, KEGG or MetaCyc, so a group may be only a fragment of its pathway.

reaction | equation | compartment | EC | gene rule | PMID
2-phenylacetamide amidohydrolase | H2O + H+ + 2-Phenylacetamide ⇌ NH3 + PACT | cytosol | 3.5.1.4 | 1590_._592_._peg_._2562 | -
acetaldehyde:NAD+ oxidoreductase (CoA-acetylating) | NAD + CoA + Acetaldehyde ⇌ NADH + Acetyl-CoA + H+ | cytosol | 1.2.1.10 | 1590_._592_._peg_._1767 or 1590_._592_._peg_._717 | -
L-Phenylalanine:2-oxoglutarate aminotransferase | 2-Oxoglutarate + L-Phenylalanine ⇌ L-Glutamate + Phenylpyruvate | cytosol | 2.6.1.1, 2.6.1.5, 2.6.1.57 | 1590_._592_._peg_._320 | -

Genes: 1590_._592_._peg_._2562, 1590_._592_._peg_._1767, 1590_._592_._peg_._717, 1590_._592_._peg_._320